One subsystem of Gut microbiome atlas model msp_0610, a genome-scale metabolic model of Fusobacterium nucleatum subsp. animalis (metagenomic species pangenome msp_0610): 8 reactions.
The model file names no subsystems; reactions are grouped by the subsystem or pathway that their identifiers have in BiGG, VMH, KEGG or MetaCyc, so a group may be only a fragment of its pathway.

1. L-Histidine ammonia-lyase, EC 4.3.1.3
   L-Histidine <-> NH3 + Urocanate  (cytosol)

2. 4-imidazolone-5-propanoate amidohydrolase, EC 3.5.2.7
   H2O + 4-Imidazolone-5-propanoate -> N-Formimino-L-glutamate  (cytosol)

3. 5-Formiminotetrahydrofolate:L-glutamate N-formiminotransferase, EC 2.1.2.5
   L-Glutamate + 5-Formiminotetrahydrofolate <-> Tetrahydrofolate + N-Formimino-L-glutamate  (cytosol)

4. 4,5-Dihydro-4-oxo-5-imidazolepropanoate hydro-lyase, EC 4.2.1.49
   4-Imidazolone-5-propanoate -> H2O + Urocanate  (cytosol)

5. L-Histidinol-phosphate phosphohydrolase, EC 3.1.3.15
   H2O + L-histidinol-phosphate -> Phosphate + H+ + L-Histidinol  (cytosol)

6. 5-Amino-2-oxopentanoate:2-oxoglutarate aminotransferase, EC 2.6.1.9
   2-Oxoglutarate + L-histidinol-phosphate <-> L-Glutamate + imidazole acetol-phosphate  (cytosol)

7. N-Formimino-L-glutamate formiminohydrolase, EC 3.5.3.8
   L-Glutamate + Formamide -> H2O + N-Formimino-L-glutamate  (cytosol)

8. Imidazole acetaldehyde:NAD+ oxidoreductase, EC 1.2.1.3
   H2O + NAD + Imidazole acetaldehyde -> NADH + 2 H+ + 4-Imidazoleacetate  (cytosol)

Subsystem: Histidine metabolism